"Vitamins Cofactor Biosynthesis" in an organism or community that the file does not name
Subsystem of iPfu, Genome-scale metabolic model of Pyrococcus furiosus Strain DSM 3638 (zhanglab/GEM-iPfu), a genome-scale metabolic model of an organism or community that the file does not name. It holds 21 reactions and 17 genes.

reaction | equation | compartment | EC | gene rule | PMID
R00161: ATP:FMN adenylyltransferase | ATP + FMN → Diphosphate + Flavin adenine dinucleotide oxidized (FAD) | cytosol | 2.7.7.2 | PF1116 | -
R01010: Glycerone phosphate phosphohydrolase | H2O + Dihydroxyacetone phosphate (DHAP) ⇌ Phosphate + Dihydroxyacetone | cytosol | 3.1.3.1, 3.1.3.2 | PF1004 | -
R03472: 5-amino-1-(5-phospho-D-ribosyl)imidazole formate-lyase (decarboxylating, 4-amino-2-methyl-5-phosphomethylpyrimidine-forming) | S-Adenosyl-L-methionine (SAM) + 5-amino-1-(5-phospho-D-ribosyl)imidazole → Formate (For) + L-Methionine (Met-L) + CO + 4-Amino-2-methyl-5-phosphomethylpyrimidine + 5'-Deoxyadenosine | cytosol | 4.1.99.17 | PF1531 | 18953358, 24014032
R04620: 2-Amino-4-hydroxy-6-(erythro-1,2,3-trihydroxypropyl) dihydropteridine triphosphate phosphohydrolase (alkaline optimum) | 3 H2O + 7,8-Dihydroneopterin 3'-triphosphate (H2NTP) ⇌ 3 Phosphate + 7,8-Dihydroneopterin (H2Neo) | cytosol | 3.1.3.1 | PF1004 | -
R05085: O-Phospho-4-hydroxy-L-threonine:2-oxoglutarate aminotransferase | 2-Oxoglutarate (Akg) + O-Phospho-4-hydroxy-L-threonine ⇌ L-Glutamic acid (Glu-L) + 2-Oxo-3-hydroxy-4-phosphobutanoate | cytosol | 2.6.1.52 | PF1472 | 17071763
R05225: adenosylcobyric acid synthase (glutamine-hydrolysing) | 4 H2O + 4 ATP + 4 L-Glutamine (Gln-L) + Adenosyl cobyrinate diamide ⇌ 4 ADP + 4 Phosphate + 4 L-Glutamic acid (Glu-L) + adenosyl-cobyric acid | cytosol | 6.3.5.10 | PF0301 | -
Thi4: Thiamine thiazole synthase | NAD + L-Glycine (Gly-L) + Hydrogen sulfide ⇌ 3 H2O + Proton (H+) + Nicotinamide + ADP-5-ethyl-4-methylthiazole-2-carboxylate | cytosol | 2.4.2.59 | PF1530 | -
R05220: ATP:cob(I)yrinic acid-a,c-diamide Cobeta-adenosyltransferase | ATP + Proton (H+) + Cob(I)yrinate a,c diamide ⇌ Inorganic triphosphate + Adenosyl cobyrinate diamide | cytosol | 2.5.1.17 | PF2038 | -
R07268: ATP:cobinamide Cobeta-adenosyltransferase | ATP + Proton (H+) + Cobinamide ⇌ Inorganic triphosphate + Adenosyl cobinamide | cytosol | 2.5.1.17 | PF2038 | -
cblat2: cob(I)alamin-HBI adenosyltransferase | ATP + Proton (H+) + Cob(I)alamin-HBI ⇌ Inorganic triphosphate + Adenosylcobalamin-HBI | cytosol | - | PF2038 | -
adocbls2: Adenosylcobalamin 5-phosphate synthase | Adenosine-GDP-cobinamide + N1-(alpha-D-ribosyl)-5-hydroxybenzimidazole ⇌ Proton (H+) + GMP + Adenosylcobalamin-HBI | cytosol | - | PF0299 | 9012808
nn5hbprt: Nicotinate-nucleotide 5-hydroxybenzimidazole phosphoribosyltransferase | Nicotinate D-ribonucleotide + 5-hydroxybenzimidazole ⇌ Proton (H+) + Nicotinate + N1-(5-Phospho-alpha-D-ribosyl)-5-hydroxybenzimidazole | cytosol | - | PF0303 | -
rz5pp2: alpha-ribazole 5-phosphate phosphatase | H2O + N1-(5-Phospho-alpha-D-ribosyl)-5-hydroxybenzimidazole ⇌ Phosphate + N1-(alpha-D-ribosyl)-5-hydroxybenzimidazole | cytosol | - | PF0294 | -
R05226: adenosylcobinamide amidohydrolase | H2O + Adenosyl cobinamide → (R)-1-Aminopropan-2-ol + adenosyl-cobyric acid | cytosol | 3.5.1.90 | PF0305 | -
R10711: nudix hydrolase (no gene) | H2O + ADP-5-ethyl-4-methylthiazole-2-carboxylate ⇌ AMP + 2-(2-Carboxy-4-methylthiazol-5-yl)ethyl phosphate | cytosol | - | - | -
applp: aminopropanol phosphorylase | ATP + 1-Aminopropan-2-ol ⇌ ADP + D-1-Aminopropan-2-ol O-phosphate | cytosol | - | PF0294 | -
thzpsn: thiazole phosphate synthesis | ATP + L-Tyrosine (Tyr-L) + L-Cysteine (Cys-L) + 1-deoxy-D-xylulose 5-phosphate ⇌ H2O + CO2 + Diphosphate + AMP + L-Alanine (Ala-L) + 4-Methyl-5-(2-phosphoethyl)-thiazole + 4-Hydroxy-benzyl alcohol | cytosol | - | PF1487 and PF0009 and PF0164 | -
R00615: Thiamin diphosphate phosphohydrolase | H2O + Thiamine diphosphate ⇌ Phosphate + Thiamin monophosphate | cytosol | 3.6.1.15 | PF0501 | -
R00617: ATP:thiamin-phosphate phosphotransferase | ATP + Thiamin monophosphate → ADP + Thiamine diphosphate | cytosol | 2.7.4.16 | PF1877 | -
R11319: ADP:thiamin-diphosphate phosphotransferase | ADP + Thiamine diphosphate ⇌ AMP + Thiamin triphosphate | cytosol | 2.7.4.3 | PF1800 | -
R02135: thiamin monophosphate phosphohydrolase | H2O + Thiamin monophosphate ⇌ Phosphate + Thiamine | cytosol | 3.1.3.1, 3.1.3.2, 3.1.3.100 | PF1004 | -